One subsystem of D_piger (behzadk/ParaGEM), a genome-scale metabolic model of an organism or community that the file does not name: 7 reactions and 11 genes.
The model file names no subsystems; reactions are grouped by the subsystem or pathway that their identifiers have in BiGG, VMH, KEGG or MetaCyc, so a group may be only a fragment of its pathway.

1. Carboxyspermidine dehydrogenase, EC 1.5.1.43
   L-Aspartate 4-semialdehyde + H+ + NADPH + Putrescine -> H2O + NADP+ + Carboxyspermidine  (cytosol)
   Genes: EEB33285_1

2. Carboxynorspermidine decarboxylase, EC 4.1.1.96
   H+ + Carboxyspermidine -> CO2 + Spermidine  (cytosol)
   Genes: EEB33284_1

3. LL-diaminopimelate aminotransferase, EC 2.6.1.83
   LL-2,6-Diaminoheptanedioate + 2-Oxoglutarate -> L-Glutamate + H+ + H2O + 2,3,4,5-Tetrahydrodipicolinate  (cytosol)
   Genes: EEB34533_1

4. Ornithine transacetylase, EC 2.3.1.35
   N2-Acetyl-L-ornithine + L-Glutamate <-> N-Acetyl-L-glutamate + Ornithine  (cytosol)
   Genes: EEB32912_1 or EEB33370_1

5. Phenylacetate-CoA ligase (hydroxyphenylacetate), EC 6.2.1.-
   ATP + CoA + 4-Hydroxyphenylacetate -> AMP + Diphosphate + 4 Hydroxyphenylacetyl CoA C29H42N7O18P3S  (cytosol)
   Genes: EEB33347_1 or EEB33897_1 or EEB34611_1 or EEB34962_1

6. Phenylacetate-CoA ligase (indoleacetate)
   ATP + CoA + Indole 3 acetate -> AMP + Diphosphate + S-2-(indol-3-yl)acetyl-CoA  (cytosol)
   Genes: EEB33347_1 or EEB33897_1 or EEB34611_1 or EEB34962_1

7. Pyridoxal-5-phosphate synthase
   Glyceraldehyde 3-phosphate + L-Glutamine + Alpha-D-Ribose 5-phosphate -> L-Glutamate + H+ + 3 H2O + Phosphate + Pyridoxal 5'-phosphate  (cytosol)
   Genes: EEB31970_1 and EEB31971_1

Subsystem: Amino Acid Metabolism